242231.10 (emmamglass/PATHGENN): Lysine biosynthesis
Organism: Neisseria gonorrhoeae FA 1090
9 reactions and 13 genes.
The model file names no subsystems; reactions are grouped by the subsystem or pathway that their identifiers have in BiGG, VMH, KEGG or MetaCyc, so a group may be only a fragment of its pathway.
Identifiers like ngo:NGO0460 are KEGG genes, often of other species, which seem to stand in for this genome's matching genes.

1. N-Succinyl-L-2,6-Diaminoheptanedioate:2-Oxoglutarate Amino-Transferase, EC 2.6.1.17
   N-Succinyl-L-2,6-diaminopimelate + 2-Oxoglutarate ⇌ N-Succinyl-L-2-amino-6-oxopimelate + L-Glutamate  (cytosol)
   Genes: ngo:NGO0460 or ngo:NGO0646

2. Succinyl-Coa:2,3,4,5-Tetrahydropyridine-2,6-Dicarboxylate N-Succinyltransferase, EC 2.3.1.117
   H2O + Succinyl-CoA + tetrahydrodipicolinate ⇌ N-Succinyl-L-2-amino-6-oxopimelate + CoA  (cytosol)
   Genes: sper:EW093_11820 or ngo:NGO1667

3. (S)-2,3,4,5-tetrahydropyridine-2,6-dicarboxylate:NAD(P)+ oxidoreductase, EC 1.3.1.26
   tetrahydrodipicolinate + NAD ⇌ Dihydrodipicolinate + NADH + H+  (cytosol)
   Genes: ngo:NGO1781

4. (S)-2,3,4,5-tetrahydropyridine-2,6-dicarboxylate:NAD(P)+ oxidoreductase, EC 1.3.1.26
   NADP + tetrahydrodipicolinate ⇌ NADPH + H+ + Dihydrodipicolinate  (cytosol)
   Genes: ngo:NGO1781

5. N-Succinyl-LL-2,6-diaminoheptanedioate amidohydrolase, EC 3.5.1.18
   N-Succinyl-L-2,6-diaminopimelate + H2O ⇌ LL-2,6-Diaminopimelate + Succinate  (cytosol)
   Genes: ngk:NGK_0798

6. DAPE, EC 5.1.1.7
   LL-2,6-Diaminopimelate ⇌ meso-2,6-Diaminopimelate  (cytosol)
   Genes: ngo:NGO0338

7. Udp-N-Acetylmuramoyl-L-Alanyl-D-Glutamate:(L)-Meso-2,6-Diaminoheptanedioate Gamma-Ligase (Adp-Forming), EC 6.3.2.13
   meso-2,6-Diaminopimelate + UDP-N-acetylmuramoyl-L-alanyl-D-glutamate + ATP → UDP-N-acetylmuramoyl-L-alanyl-D-gamma-glutamyl-meso-2-6-diaminopimelate + ADP + Phosphate + H+  (cytosol)
   Genes: ngo:NGO1541

8. UDP-N-acetylmuramoyl-L-alanyl-D-glutamyl-meso-2,6-diaminopimeloyl-D-alanyl-D-alanine synthetase, EC 6.3.2.10, 6.3.2.15
   Ala-Ala + ATP + UDP-N-acetylmuramoyl-L-alanyl-D-gamma-glutamyl-meso-2-6-diaminopimelate ⇌ UDP-N-acetylmuramoyl-L-alanyl-D-glutamyl-6-carboxy-L-lysyl-D-alanyl- D-alanine + ADP + Phosphate + H+  (cytosol)
   Genes: ngk:NGK_1829 or net:Neut_0908 or halk:CUU95_12670 or hmo:HM1_1592

9. DAP-decarboxylase, EC 4.1.1.20
   H+ + meso-2,6-Diaminopimelate → L-Lysine + CO2  (cytosol)
   Genes: ngo:NGO2098

Genes: ngo:NGO1541, ngo:NGO0460, ngo:NGO0646, ngk:NGK_1829, net:Neut_0908, halk:CUU95_12670, hmo:HM1_1592, ngo:NGO2098, ngo:NGO1781, ngk:NGK_0798, sper:EW093_11820, ngo:NGO1667, ngo:NGO0338